One subsystem of Path2Models BMID000000142438, a genome-scale metabolic model of Streptococcus intermedius (strain JTH08): 7 reactions and 3 genes.
The model assigns no subsystems; reactions are grouped by the KEGG pathway of their KEGG reaction, so a group may be only a fragment of its pathway. Arrows are two-way because the pipeline did not curate directions.

- H(+) + L-glutamine zwitterion + ADP + phosphate <-> NH4(+) + ATP + L-glutamate in the intracellular. L-Glutamate:ammonia ligase (ADP-forming) (EC 6.3.1.2), encoded by SCIM_1499.
- H2O + NADP(+) + L-glutamate <-> H(+) + NH4(+) + 2-oxoglutarate + NADPH in the intracellular. L-Glutamate:NADP+ oxidoreductase (deaminating) (EC 1.4.1.13, 1.4.1.2, 1.4.1.3, 1.4.1.4), encoded by SCIM_0206.
- H2O + NAD(+) + L-glutamate <-> H(+) + NADH(2-) + NH4(+) + 2-oxoglutarate in the intracellular. L-glutamate:NAD+ oxidoreductase (deaminating) (EC 1.4.1.2, 1.4.1.3, 1.4.1.4), encoded by SCIM_0206.
- H(+) + NADH(2-) + 2-oxoglutarate + L-glutamine zwitterion <-> NAD(+) + 2 L-glutamate in the intracellular. L-glutamate:NAD+ oxidoreductase (transaminating) (EC 1.4.1.14), encoded by SCIM_0206.
- H(+) + 2-oxoglutarate + L-glutamine zwitterion + NADPH <-> NADP(+) + 2 L-glutamate in the intracellular. L-Glutamate:NADP+ oxidoreductase (transaminating) (EC 1.4.1.13), encoded by SCIM_0206.
- 3 H(+) + carbamoyl phosphate(2-) + 2 ADP + phosphate <-> CO(2) + NH4(+) + H2O + 2 ATP in the intracellular. Carbon-dioxide:ammonia ligase (ADP-forming,carbamate-phosphorylating) (EC 6.3.4.16), encoded by SCIM_0508.
- ATP + carbamate <-> carbamoyl phosphate(2-) + ADP in the intracellular. ATP:carbamate phosphotransferase (EC 2.7.2.2, 6.3.4.16), encoded by SCIM_0508.

Subsystem: Nitrogen metabolism